Nicotinate and nicotinamide metabolism in Polaromonas sp. (strain JS666 / ATCC BAA-500)
Subsystem of Path2Models BMID000000141774, a genome-scale metabolic model of Polaromonas sp. (strain JS666 / ATCC BAA-500). It holds 25 reactions and 36 genes.
The model assigns no subsystems; reactions are grouped by the KEGG pathway of their KEGG reaction, so a group may be only a fragment of its pathway. Arrows are two-way because the pipeline did not curate directions.

1. Maleate cis-trans-isomerase, EC 5.2.1.1
   fumarate(2-) <-> maleate(2-)  (intracellular)
   Genes: Bpro_2119
   KEGG R01087

2. L-aspartate:NADP+ oxidoreductase (deaminating), EC 1.4.1.21
   H(+) + H(+) + Iminoaspartate + NADPH <-> L-aspartate(1-) + NADP(+)  (intracellular)
   Genes: Bpro_3686 or Bpro_0905
   KEGG R07407

3. L-aspartate:NAD+ oxidoreductase (deaminating), EC 1.4.1.21
   H(+) + H(+) + NADH(2-) + Iminoaspartate <-> L-aspartate(1-) + NAD(+)  (intracellular)
   Genes: Bpro_3686 or Bpro_0905
   KEGG R07410

4. L-aspartate:oxygen oxidoreductase, EC 1.4.3.16
   H(+) + hydrogen peroxide + Iminoaspartate <-> dioxygen + L-aspartate(1-)  (intracellular)
   Genes: Bpro_0905 or Bpro_3686 or MetaCyc_GHI4_1626_MONOMER
   KEGG R00481

5. Deamido-NAD+:L-glutamine amido-ligase (AMP-forming), EC 6.3.1.5, 6.3.5.1
   H2O + ATP + deamido-NAD(2-) + L-glutamine zwitterion <-> H(+) + diphosphate(3-) + AMP + NAD(+) + L-glutamate  (intracellular)
   Genes: Bpro_2309 or MetaCyc_GHI4_3030_MONOMER
   KEGG R00257

6. ATP:nicotinamide-nucleotide adenylyltransferase, EC 2.7.7.1, 2.7.7.18
   H(+) + ATP + beta-nicotinamide D-ribonucleotide <-> diphosphate(3-) + NAD(+)  (intracellular)
   Genes: Bpro_1971
   KEGG R00137

7. ATP:NAD+ 2'-phosphotransferase, EC 2.7.1.23
   H(+) + NADP(+) + ADP <-> ATP + NAD(+)  (intracellular)
   Genes: Bpro_1302 or Bpro_4544 or Bpro_4545 or Bpro_4546 or MetaCyc_GHI4_2023_MONOMER
   KEGG R00104

8. NADPH:NAD+ oxidoreductase, EC 1.6.1.1, 1.6.1.2
   NADPH + NAD(+) <-> NADH(2-) + NADP(+)  (intracellular)
   Genes: Bpro_4544 or Bpro_4545 or Bpro_4546 or Bpro_1302 or MetaCyc_GHI4_5262_MONOMER or MetaCyc_GHI4_5264_MONOMER
   KEGG R00112

9. NADP+ 2'-phosphohydrolase, EC 3.1.3.-
   H2O + NADP(+) <-> NAD(+) + phosphate  (intracellular)
   KEGG R00118

10. deamido-NAD+:ammonia ligase (AMP-forming), EC 6.3.1.5, 6.3.5.1
   H(+) + diphosphate(3-) + AMP + NAD(+) <-> NH4(+) + ATP + deamido-NAD(2-)  (intracellular)
   Genes: Bpro_2309 or MetaCyc_GHI4_3030_MONOMER
   KEGG R00189

11. ATP:nicotinamide-nucleotide adenylyltransferase, EC 2.7.7.1, 2.7.7.18
   H(+) + nicotinate beta-D-ribonucleotide + ATP <-> diphosphate(3-) + deamido-NAD(2-)  (intracellular)
   Genes: Bpro_1971 or MetaCyc_GHI4_2692_MONOMER
   KEGG R03005

12. Nicotinate-nucleotide:pyrophosphate phosphoribosyltransferase (carboxylating), EC 2.4.2.19
   2 H(+) + 5-phosphoribosyl diphosphate + quinolinate(2-) <-> diphosphate(3-) + CO(2) + nicotinate beta-D-ribonucleotide  (intracellular)
   Genes: Bpro_0902 or MetaCyc_GHI4_1623_MONOMER
   KEGG R03348

13. Nicotinate D-ribonucleotide phosphohydrolase, EC 3.1.3.5
   nicotinate beta-D-ribonucleotide + H2O <-> beta-D-ribosylnicotinate + phosphate  (intracellular)
   Genes: Bpro_0738 or Bpro_3061
   KEGG R03346

14. Nicotinate D-ribonucleotide:diphosphate phosphoribosyltransferase, EC 2.4.2.11
   H(+) + nicotinate + 5-phosphoribosyl diphosphate <-> diphosphate(3-) + nicotinate beta-D-ribonucleotide  (intracellular)
   Genes: Bpro_3080 or MetaCyc_GHI4_3801_MONOMER
   KEGG R01724

15. Nicotinamide-D-ribonucleotide amidohydrolase, EC 3.5.1.42
   H2O + beta-nicotinamide D-ribonucleotide <-> NH4(+) + nicotinate beta-D-ribonucleotide  (intracellular)
   Genes: MetaCyc_GHI4_5194_MONOMER
   KEGG R02322

16. 6-oxo-1,4,5,6-tetrahydronicotinate amidohydrolase, EC 3.5.2.18
   2 H2O + 1,4,5,6-tetrahydro-6-oxonicotinate <-> NH4(+) + 2-formylglutarate(2-)  (intracellular)
   Genes: Bpro_4072 or MetaCyc_GHI4_4790_MONOMER
   KEGG R07984

17. Nicotinamide amidohydrolase, EC 3.5.1.19
   H2O + nicotinamide <-> NH4(+) + nicotinate  (intracellular)
   Genes: MetaCyc_GHI4_1280_MONOMER or MetaCyc_GHI4_2186_MONOMER or MetaCyc_GHI4_4011_MONOMER or MetaCyc_GHI4_4051_MONOMER or MetaCyc_GHI4_4545_MONOMER or MetaCyc_GHI4_5082_MONOMER
   KEGG R01268

18. NAD+ phosphohydrolase, EC 3.6.1.22, 3.6.1.9, 6.5.1.2
   H2O + NAD(+) <-> 2 H(+) + AMP + beta-nicotinamide D-ribonucleotide  (intracellular)
   KEGG R00103

19. Nicotinamide ribonucleotide phosphohydrolase, EC 3.1.3.5
   H2O + beta-nicotinamide D-ribonucleotide <-> beta-nicotinamide D-riboside + phosphate  (intracellular)
   Genes: Bpro_0738 or Bpro_3061 or MetaCyc_GHI4_3782_MONOMER
   KEGG R02323

20. Nicotinamide D-ribonucleotide phosphoribohydrolase, EC 3.2.2.14
   H2O + beta-nicotinamide D-ribonucleotide <-> H(+) + nicotinamide + D-ribose 5-phosphate  (intracellular)
   KEGG R01270

21. NAD nucleosidase, mitochondrial, EC 3.2.2.5, 3.2.2.6, 3.5.1.-
   H2O + NAD(+) <-> H(+) + nicotinamide + ADP-D-ribose  (intracellular)
   KEGG R00102

22. glycerone phosphate:iminosuccinate alkyltransferase (cyclizing), EC 2.5.1.72
   Iminoaspartate + glycerone phosphate <-> 2 H2O + quinolinate(2-) + phosphate  (intracellular)
   Genes: Bpro_0903 or MetaCyc_GHI4_1624_MONOMER
   KEGG R04292

23. Methylitaconate delta2-delta3-isomerase, EC 5.3.3.6
   dimethylmaleate(2-) <-> 2-methylene-3-methylsuccinate(2-)  (intracellular)
   Genes: MetaCyc_GHI4_5269_MONOMER
   KEGG R03070

24. 2,3-Dimethylmalate pyruvate-lyase, EC 4.1.3.32
   pyruvate + propionate <-> (2R,3S)-2,3-dimethylmalate  (intracellular)
   Genes: MetaCyc_GHI4_1750_MONOMER
   KEGG R01355

25. 1,4,5,6-Tetrahydro-6-oxonicotinate:ferredoxin oxidoreductase, EC 1.3.7.1
   reduced ferredoxin + 6-hydroxynicotinate <-> oxidized ferredoxin + 1,4,5,6-tetrahydro-6-oxonicotinate  (intracellular)
   Genes: MetaCyc_GHI4_4786_MONOMER
   KEGG R03164